Streptomycin biosynthesis in Francisella tularensis subsp. tularensis
Subsystem of 119856.8 (emmamglass/PATHGENN), a genome-scale metabolic model of Francisella tularensis subsp. tularensis. It holds 4 reactions and 9 genes.
The model file names no subsystems; reactions are grouped by the subsystem or pathway that their identifiers have in BiGG, VMH, KEGG or MetaCyc, so a group may be only a fragment of its pathway.
Gene identifiers with a prefix, such as ftd:AS84_1730, appear to be sequence matches in KEGG and can belong to other species.

reaction | equation | compartment | EC | gene rule | PMID
rxn34232_c: Hexokinase | D-Glucose + ATP <-> D-glucose-6-phosphate + ADP + H+ | cytosol | 2.7.1.1, 2.7.1.2 | ftd:AS84_1730 or ftd:AS84_59 or ftu:FTT_1295c or fty:CH70_1439 or myl:C3E77_01360 | -
rxn33715_c: Dttp:Alpha-D-Glucose-1-Phosphate Thymidylyltransferase | TTP + Glucose-1-phosphate <-> PPi + dTDPglucose | cytosol | 2.7.7.24 | ftd:AS84_1089 | -
rxn33182_c: Dtdp-Glucose 4,6-Dehydratase | dTDPglucose -> dTDP-4-oxo-6-deoxy-D-glucose + H2O | cytosol | 4.2.1.46 | ftd:AS84_1091 or aii:E4K63_02220 | -
rxn28001_c: Myo-Inositol-1(Or 4)-Monophosphatase | Inositol 3-phosphate + H2O -> Phosphate + L-Inositol | cytosol | 3.1.3.25 | ftu:FTT_1382 | -

Genes: ftd:AS84_1730, ftd:AS84_59, ftu:FTT_1295c, fty:CH70_1439, myl:C3E77_01360, ftd:AS84_1091, aii:E4K63_02220, ftd:AS84_1089, ftu:FTT_1382